One subsystem of 1965660.0 (lanl/friendlyNets), a genome-scale metabolic model of Flavonifractor sp. An82: 3 reactions and 5 genes.
The model file names no subsystems; reactions are grouped by the subsystem or pathway that their identifiers have in BiGG, VMH, KEGG or MetaCyc, so a group may be only a fragment of its pathway.

1. Sedoheptulose 1,7-bisphosphate D-glyceraldehyde-3-phosphate-lyase, EC 4.1.2.-, 4.1.2.13
   Sedoheptulose 1,7-bisphosphate <-> D-Erythrose4-phosphate + Glycerone-phosphate  (cytosol)
   Genes: WP_087334028.1 or WP_087337193.1

2. D-Fructose 6-phosphate:D-glyceraldehyde-3-phosphate glycolaldehyde transferase, EC 2.2.1.1
   D-fructose-6-phosphate + Glyceraldehyde3-phosphate <-> D-Xylulose5-phosphate + D-Erythrose4-phosphate  (cytosol)
   Genes: WP_087333670.1 or WP_087333671.1

3. D-fructose-6-phosphate D-erythrose-4-phosphate-lyase (adding phosphate; acetyl-phosphate-forming), EC 4.1.2.22
   Phosphate + D-fructose-6-phosphate -> H2O + Acetylphosphate + D-Erythrose4-phosphate  (cytosol)
   Genes: WP_204245960.1

Subsystem: Carbon fixation in photosynthetic organisms